UTP and CTP de novo biosynthesis in Anaerobutyricum hallii DSM 3353
Subsystem of Generated by homology with MetaCyc database (JunGeng/Microbiota-D3), a genome-scale metabolic model of Anaerobutyricum hallii DSM 3353. It holds 3 reactions and 3 genes.

1. UMP kinase, EC 2.7.4.22, 2.7.4.14
   ATP + UMP => ADP + UDP  (system)
   Genes: pyrH [WP_005346108.1]

2. UDP kinase, EC 2.7.4.6
   ATP + UDP => ADP + UTP  (system)
   Genes: KDJ91_RS03105 [WP_005344609.1]

3. CTP synthetase;CTP synthase, EC 6.3.4.2
   ATP + L-glutamine + UTP + H2O => ADP + CTP + L-glutamate + 2 H+ + phosphate  (system)
   Genes: KDJ91_RS03735 [WP_005351822.1]

Genes: KDJ91_RS03735, pyrH, KDJ91_RS03105